One subsystem of AGORA2 Lachnospiraceae bacterium 3 1 57FAA CT1, a genome-scale metabolic model of Lachnospiraceae bacterium 3 1 57FAA CT1, version 2.01: 18 reactions and 7 genes.
Reactions are grouped by the subsystem they have in other AGORA2 strains.

1. Hydrolysis of L-alanyl-L-aspartate, EC 3.4.11.23
   L-alanyl-L-aspartate + H2O ⇌ L-alanine + L-aspartate  (cytoplasm)
   Genes: HMPREF0994_RS21490 or HMPREF0994_RS20075 or HMPREF0994_RS08025 or HMPREF0994_RS13135 or HMPREF0994_RS31095 or HMPREF0994_RS22830 or HMPREF0994_RS08440

2. Hydrolysis of L-alanyl-L-glutamine, EC 3.4.11.23
   L-alanyl-L-glutamine + H2O ⇌ L-alanine + L-glutamine  (cytoplasm)
   Genes: HMPREF0994_RS21490 or HMPREF0994_RS20075 or HMPREF0994_RS08025 or HMPREF0994_RS13135 or HMPREF0994_RS22830 or HMPREF0994_RS31095 or HMPREF0994_RS08440

3. Hydrolysis of L-alanyl-L-glutamate, EC 3.4.11.23
   L-alanyl-L-glutamate + H2O ⇌ L-alanine + L-glutamate  (cytoplasm)
   Genes: HMPREF0994_RS21490 or HMPREF0994_RS20075 or HMPREF0994_RS13135 or HMPREF0994_RS08025 or HMPREF0994_RS22830 or HMPREF0994_RS31095 or HMPREF0994_RS08440

4. Hydrolysis of L-alanylglycine, EC 3.4.11.23
   L-alanylglycine + H2O ⇌ L-alanine + Glycine  (cytoplasm)
   Genes: HMPREF0994_RS21490 or HMPREF0994_RS20075 or HMPREF0994_RS13135 or HMPREF0994_RS08025 or HMPREF0994_RS22830 or HMPREF0994_RS31095 or HMPREF0994_RS08440

5. Hydrolysis of L-alanyl-L-histidine, EC 3.4.11.23
   L-alanyl-L-histidine + H2O ⇌ L-alanine + L-histidine  (cytoplasm)
   Genes: HMPREF0994_RS21490 or HMPREF0994_RS20075 or HMPREF0994_RS13135 or HMPREF0994_RS08025 or HMPREF0994_RS31095 or HMPREF0994_RS22830 or HMPREF0994_RS08440

6. Hydrolysis of L-alanyl-L-leucine, EC 3.4.11.23
   L-alanyl-L-leucine + H2O ⇌ L-alanine + L-leucine  (cytoplasm)
   Genes: HMPREF0994_RS20075 or HMPREF0994_RS21490 or HMPREF0994_RS13135 or HMPREF0994_RS08025 or HMPREF0994_RS31095 or HMPREF0994_RS22830 or HMPREF0994_RS08440

7. Hydrolysis of L-alanyl-L-threonine, EC 3.4.11.23
   L-alanyl-L-threonine + H2O ⇌ L-alanine + L-threonine  (cytoplasm)
   Genes: HMPREF0994_RS20075 or HMPREF0994_RS21490 or HMPREF0994_RS08025 or HMPREF0994_RS13135 or HMPREF0994_RS31095 or HMPREF0994_RS22830 or HMPREF0994_RS08440

8. Hydrolysis of L-methionyl-L-alanine, EC 3.4.11.23
   H2O + L-methionyl-L-alanine ⇌ L-alanine + L-methionine  (cytoplasm)
   Genes: HMPREF0994_RS20075 or HMPREF0994_RS21490 or HMPREF0994_RS13135 or HMPREF0994_RS08025 or HMPREF0994_RS31095 or HMPREF0994_RS22830 or HMPREF0994_RS08440

9. Hydrolysis of Glycyl-L-methionine, EC 3.4.11.23
   Glycyl-L-methionine + H2O ⇌ Glycine + L-methionine  (cytoplasm)
   Genes: HMPREF0994_RS21490 or HMPREF0994_RS20075 or HMPREF0994_RS13135 or HMPREF0994_RS08025 or HMPREF0994_RS22830 or HMPREF0994_RS31095 or HMPREF0994_RS08440

10. Hydrolysis of Glycyl-L-asparagine, EC 3.4.11.23
   Glycyl-L-asparagine + H2O ⇌ L-asparagine + Glycine  (cytoplasm)
   Genes: HMPREF0994_RS20075 or HMPREF0994_RS21490 or HMPREF0994_RS08025 or HMPREF0994_RS13135 or HMPREF0994_RS22830 or HMPREF0994_RS31095 or HMPREF0994_RS08440

11. Hydrolysis of Glycyl-L-aspartate, EC 3.4.11.23
   Glycyl-L-aspartate + H2O ⇌ L-aspartate + Glycine  (cytoplasm)
   Genes: HMPREF0994_RS21490 or HMPREF0994_RS20075 or HMPREF0994_RS08025 or HMPREF0994_RS13135 or HMPREF0994_RS22830 or HMPREF0994_RS31095 or HMPREF0994_RS08440

12. Hydrolysis of Glycyl-L-glutamine, EC 3.4.11.23
   Glycyl-L-glutamine + H2O ⇌ L-glutamine + Glycine  (cytoplasm)
   Genes: HMPREF0994_RS21490 or HMPREF0994_RS20075 or HMPREF0994_RS08025 or HMPREF0994_RS13135 or HMPREF0994_RS22830 or HMPREF0994_RS31095 or HMPREF0994_RS08440

13. Hydrolysis of Glycyl-L-glutamate, EC 3.4.11.23
   Glycyl-L-glutamate + H2O ⇌ L-glutamate + Glycine  (cytoplasm)
   Genes: HMPREF0994_RS20075 or HMPREF0994_RS21490 or HMPREF0994_RS08025 or HMPREF0994_RS13135 or HMPREF0994_RS22830 or HMPREF0994_RS31095 or HMPREF0994_RS08440

14. Hydrolysis of Glycylleucine, EC 3.4.11.2
   Glycylleucine + H2O ⇌ Glycine + L-leucine  (cytoplasm)
   Genes: HMPREF0994_RS20075 or HMPREF0994_RS21490 or HMPREF0994_RS08025 or HMPREF0994_RS13135 or HMPREF0994_RS22830 or HMPREF0994_RS31095 or HMPREF0994_RS08440

15. Hydrolysis of Glycylphenylalanine, EC 3.4.11.2
   Glycylphenylalanine + H2O ⇌ Glycine + L-phenylalanine  (cytoplasm)
   Genes: HMPREF0994_RS21490 or HMPREF0994_RS20075 or HMPREF0994_RS13135 or HMPREF0994_RS08025 or HMPREF0994_RS22830 or HMPREF0994_RS31095 or HMPREF0994_RS08440

16. Hydrolysis of Prolylglycine, EC 3.4.13.18
   Glycylproline + H2O ⇌ Glycine + L-proline  (cytoplasm)
   Genes: HMPREF0994_RS21490 or HMPREF0994_RS20075 or HMPREF0994_RS08025 or HMPREF0994_RS13135 or HMPREF0994_RS31095 or HMPREF0994_RS22830 or HMPREF0994_RS08440

17. Hydrolysis of Glycyl-L-tyrosine, EC 3.4.11.23
   Glycyl-L-tyrosine + H2O ⇌ Glycine + L-tyrosine  (cytoplasm)
   Genes: HMPREF0994_RS20075 or HMPREF0994_RS21490 or HMPREF0994_RS13135 or HMPREF0994_RS08025 or HMPREF0994_RS31095 or HMPREF0994_RS22830 or HMPREF0994_RS08440

18. Gly-Cys aminopeptidase
   Gly-Cys + H2O → L-cysteine + Glycine  (cytoplasm)
   Genes: HMPREF0994_RS20075 or HMPREF0994_RS21490 or HMPREF0994_RS08025 or HMPREF0994_RS13135 or HMPREF0994_RS31095 or HMPREF0994_RS22830 or HMPREF0994_RS08440

Genes: HMPREF0994_RS21490, HMPREF0994_RS20075, HMPREF0994_RS08025, HMPREF0994_RS13135, HMPREF0994_RS31095, HMPREF0994_RS22830, HMPREF0994_RS08440

Subsystem: Peptide metabolism